Propanoate metabolism in Enterococcus faecalis Fly 2
Subsystem of AGORA2 Enterococcus faecalis Fly 2, a genome-scale metabolic model of Enterococcus faecalis Fly 2, version 2.01. It holds 4 reactions and 4 genes.

- Acetoacetate + ATP + Coenzyme A -> Acetoacetyl-CoA + AMP + Diphosphate in the cytosol. Acetoacetyl Coenzyme A:Acetate Coa-Transferase (EC 6.2.1.16), encoded by unknown gene and WOC_RS05225.
- 2-Oxobutanoate + Coenzyme A -> Formate + Propanoyl-CoA in the cytosol. 2-Oxobutanoate formate lyase (EC 2.3.1.54), encoded by WOC_RS10015.
- hydrogenphosphate + Propanoyl-CoA -> Coenzyme A + Propanoyl phosphate in the cytosol. Phosphate acetyltransferase (EC 2.3.1.8), encoded by WOC_RS06980.
- ADP + Propanoyl phosphate <-> ATP + Propionate in the cytosol. Propionate kinase (EC 2.7.2.1), encoded by WOC_RS11615.